Phenylobacterium-zucineum (paromita98/RECONSTRUCTION-OF-GENOME-SCALE-METABOLIC-MODEL): 3,4-dichlorotoluene degradation
Organism: Phenylobacterium zucineum
4 reactions and 1 gene.

- H+ + O2 + NADH + Trichlorobenzene A -> NAD + 3,4,6-Trichloro-cis-1,2-dihydroxycyclohexa-3,5-diene in the cytosol. rxn04646 (EC 1.14.12.26), encoded by NC_011144_1_211762_212964.
- H+ + O2 + NADH + Chlorobenzene -> NAD + 3-Chloro-cis-1,2-dihydroxycyclohexa-3,5-diene in the cytosol. rxn04671 (EC 1.14.12.26), encoded by NC_011144_1_211762_212964.
- H+ + O2 + NADH + 1,3-Dichlorobenzene -> NAD + (1R,2S)-3,5-dichlorocyclohexa-3,5-diene-1,2-diol in the cytosol. RXN-9853 (EC 1.14.12.26), encoded by NC_011144_1_211762_212964.
- H+ + O2 + NADH + o-Dichlorobenzene -> NAD + (1R,2S)-3,4-dichlorocyclohexa-3,5-diene-1,2-diol in the cytosol. RXN-9878 (EC 1.14.12.26), encoded by NC_011144_1_211762_212964.